filtered-Reactions.tbl (DriesClose/Validation-PaRMMoSaHN): genome-scale metabolic model of an organism or community that the file does not name
File C_beijerinckii_13821_csc_an.xml in the GitHub repository DriesClose/Validation-PaRMMoSaHN.
gapseq version: 1.4.0; Sequence DB md5sum: 954ab58 (2024-11-06, Bacteria)

The model has 1908 reactions, 1666 metabolites and 696 genes. Metabolites by compartment: cytosol 1469, extracellular space 179, periplasm 18.

Subsystems (reactions, genes):
- Reactions with no subsystem: 418, 158
- Exchange and demand reactions: 181, 0
- serotonin degradation: 60, 11
- oleate beta-oxidation: 53, 8
- mycolate biosynthesis: 51, 11
- L-tryptophan degradation V (side chain pathway): 46, 8
- MUC-GLYCAN DEG: 40, 2
- glycolysis III (from glucose): 39, 16
- glycolysis I (from glucose 6-phosphate): 39, 16
- heterolactic fermentation: 39, 19
- noradrenaline and adrenaline degradation: 39, 8
- ethanol degradation II: 39, 8
- phytol degradation: 39, 8
- glycolysis IV (plant cytosol): 37, 20
- pyruvate fermentation to hexanol (engineered): 37, 8
- (5Z)-dodecenoate biosynthesis II: 37, 9
- pyruvate fermentation to isobutanol (engineered): 35, 13
- glycolysis II (from fructose 6-phosphate): 35, 14
- fatty acid biosynthesis initiation (type I): 35, 9
- palmitate biosynthesis I (type I fatty acid synthase): 35, 9
- streptorubin B biosynthesis: 34, 8
- palmitate biosynthesis II (type II fatty acid synthase): 33, 9
- fatty acid elongation -- saturated: 32, 8
- (5Z)-dodecenoate biosynthesis I: 32, 8
- palmitoleate biosynthesis I (from (5Z)-dodec-5-enoate): 32, 8
- 8-amino-7-oxononanoate biosynthesis I: 32, 8
- gondoate biosynthesis (anaerobic): 32, 8
- oleate biosynthesis IV (anaerobic): 32, 8
- mitochondrial NADPH production (yeast): 31, 11
- BIFIDOSHUNT2: 31, 21
- pyruvate fermentation to butanol I: 31, 15
- stachyose degradation: 31, 7
- Bifidobacterium shunt: 30, 21
- (R)- and (S)-3-hydroxybutanoate biosynthesis (engineered): 30, 5
- formaldehyde assimilation II (assimilatory RuMP Cycle): 30, 13
- guanosine nucleotides degradation III: 29, 9
- sphingosine and sphingosine-1-phosphate metabolism: 29, 9
- 3-hydroxypropanoate/4-hydroxybutanate cycle: 28, 13
- inosine 5'-phosphate degradation: 28, 7
- adenosine nucleotides degradation II: 28, 7
- 1,3-propanediol biosynthesis (engineered): 28, 10
- 4-oxopentanoate degradation: 28, 5
- stearate biosynthesis III (fungi): 28, 8
- pyruvate fermentation to butanoate: 27, 14
- L-glutamate degradation V (via hydroxyglutarate): 27, 11
- pyruvate fermentation to butanol II (engineered): 26, 6
- 2-methylpropene degradation: 26, 4
- detoxification of reactive carbonyls in chloroplasts: 26, 6
- L-isoleucine degradation I: 25, 9
- propanoate fermentation to 2-methylbutanoate: 25, 10
- jasmonic acid biosynthesis: 25, 4
- 3-methylbutanol biosynthesis (engineered): 24, 9
- docosahexaenoate biosynthesis III (6-desaturase, mammals): 24, 3
- (4Z,7Z,10Z,13Z,16Z)-docosapentaenoate biosynthesis (6-desaturase): 24, 3
- valproate beta-oxidation: 24, 6
- fatty acid beta-oxidation II (peroxisome): 24, 3
- fatty acid beta-oxidation VI (peroxisome): 24, 3
- fatty acid beta-oxidation (peroxisome, yeast): 24, 3
- 10-cis-heptadecenoyl-CoA degradation (yeast): 24, 3
- 10-trans-heptadecenoyl-CoA degradation (reductase-dependent, yeast): 24, 3
- 9-cis, 11-trans-octadecadienoyl-CoA degradation (isomerase-dependent, yeast): 24, 3
- L-arabinose degradation II: 24, 7
- anteiso-branched-chain fatty acid biosynthesis: 24, 9
- odd iso-branched-chain fatty acid biosynthesis: 24, 9
- even iso-branched-chain fatty acid biosynthesis: 24, 9
- melibiose degradation: 24, 1
- L-isoleucine biosynthesis I (from threonine): 23, 10
- L-tryptophan degradation X (mammalian, via tryptamine): 23, 5
- aromatic biogenic amine degradation (bacteria): 23, 3
- dopamine degradation: 23, 4
- methylglyoxal degradation III: 23, 6
- D-galactose degradation IV: 23, 6
- D-arabinose degradation V: 23, 6
- pyridine nucleotide cycling (plants): 22, 5
- glutaryl-CoA degradation: 22, 4
- octane oxidation: 22, 3
- putrescine degradation III: 22, 3
- fatty acid alpha-oxidation I (plants): 22, 3
- alkane oxidation: 22, 3
- histamine degradation: 22, 3
- ethanol degradation III: 22, 3
- ethanol degradation IV: 22, 3
- fatty acid alpha-oxidation II: 22, 3
- ceramide degradation by alpha-oxidation: 22, 3
- ceramide and sphingolipid recycling and degradation (yeast): 22, 3
- hypotaurine degradation: 22, 3
- limonene degradation IV (anaerobic): 22, 3
- 2-methyl-branched fatty acid beta-oxidation: 22, 8
- L-isoleucine biosynthesis III: 21, 9
- L-valine biosynthesis: 21, 9
- pyrimidine deoxyribonucleotides de novo biosynthesis I: 21, 4
- pyrimidine deoxyribonucleotides de novo biosynthesis IV: 21, 4
- pyrimidine deoxyribonucleotides biosynthesis from CTP: 21, 4
- guanosine deoxyribonucleotides de novo biosynthesis II: 21, 3
- Rubisco shunt: 21, 13
- methyl tert-butyl ether degradation: 21, 3
- (S)-propane-1,2-diol degradation: 21, 11
- thyroid hormone metabolism II (via conjugation and/or degradation): 21, 3
- melatonin degradation I: 21, 3
- cis-vaccenate biosynthesis: 21, 8
- pyrimidine deoxyribonucleotides de novo biosynthesis II: 20, 4
- glycolysis V (Pyrococcus): 20, 11
- L-phenylalanine degradation III: 20, 7
- pyruvate fermentation to ethanol III: 20, 8
- L-valine degradation II: 20, 6
- L-leucine degradation III: 20, 6
- L-isoleucine degradation II: 20, 6
- butanol and isobutanol biosynthesis (engineered): 20, 6
- platensimycin biosynthesis: 20, 4
- saponin biosynthesis II: 20, 2
- heme degradation I: 20, 2
- nicotine degradation IV: 20, 2
- nicotine degradation V: 20, 2
- tRNA charging: 20, 26
- NAD(P)/NADPH interconversion: 19, 8
- pyrimidine deoxyribonucleotides de novo biosynthesis III: 19, 3
- PWY-8404: 19, 11
- pyruvate fermentation to ethanol I: 19, 7
- pyrimidine ribonucleosides salvage I: 19, 1
- L-tyrosine degradation III: 19, 7
- androstenedione degradation: 19, 2
- fatty acid beta-oxidation I: 19, 2
- ethylbenzene degradation (anaerobic): 19, 2
- 4-ethylphenol degradation (anaerobic): 19, 2
- 4-hydroxybenzoate biosynthesis III (plants): 19, 2
- benzoyl-CoA biosynthesis: 19, 2
- cholesterol degradation to androstenedione I (cholesterol oxidase): 19, 2
- cholesterol degradation to androstenedione II (cholesterol dehydrogenase): 19, 2
- sitosterol degradation to androstenedione: 19, 2
- fatty acid salvage: 19, 2
- 10-trans-heptadecenoyl-CoA degradation (MFE-dependent, yeast): 19, 2
- (8E,10E)-dodeca-8,10-dienol biosynthesis: 19, 2
- androstenedione degradation II (anaerobic): 19, 2
- formaldehyde assimilation III (dihydroxyacetone cycle): 19, 14
- guanosine nucleotides degradation II: 18, 6
- adenine and adenosine salvage III: 18, 6
- guanine and guanosine salvage: 18, 6
- acetylene degradation: 18, 6
- ethanolamine utilization: 18, 6
- octanoyl-[acyl-carrier protein] biosynthesis (mitochondria, yeast): 18, 7
- PWY-8279: 18, 7
- guanosine ribonucleotides de novo biosynthesis: 17, 3
- UTP and CTP de novo biosynthesis: 17, 3
- guanosine deoxyribonucleotides de novo biosynthesis I: 17, 2
- adenosine nucleotides degradation I: 17, 4
- guanosine nucleotides degradation I: 17, 4
- UTP and CTP dephosphorylation I: 17, 2
- sucrose biosynthesis II: 17, 11
- ethanol degradation I: 17, 5
- L-methionine degradation III: 17, 5
- pyruvate fermentation to ethanol II: 17, 5
- phenylethanol biosynthesis: 17, 5
- acetaldehyde biosynthesis I: 17, 5
- salidroside biosynthesis: 17, 5
- phosphatidylethanolamine biosynthesis I: 17, 1
- L-isoleucine biosynthesis II: 16, 10
- anaerobic energy metabolism (invertebrates, cytosol): 16, 6
- gluconeogenesis I: 16, 15
- gluconeogenesis III: 16, 13
- Calvin-Benson-Bassham cycle: 16, 10
- xyloglucan degradation II (exoglucanase): 16, 1
- L-isoleucine biosynthesis IV: 15, 9
- alpha-tomatine degradation: 15, 9
- linamarin degradation: 15, 9
- coumarin biosynthesis (via 2-coumarate): 15, 9
- lotaustralin degradation: 15, 9
- cellulose degradation II (fungi): 15, 9
- linustatin bioactivation: 15, 9
- neolinustatin bioactivation: 15, 9
- firefly bioluminescence: 15, 9
- ppGpp biosynthesis: 15, 3
- NAD salvage pathway III (to nicotinamide riboside): 15, 1
- tunicamycin biosynthesis: 15, 1
- adenine and adenosine salvage I: 15, 6
- type I lipoteichoic acid biosynthesis (S. aureus): 15, 3
- pentose phosphate pathway (non-oxidative branch) II: 15, 9
- starch biosynthesis: 15, 8
- homocysteine and cysteine interconversion: 15, 5
- folate transformations II: 15, 9
- PWY-8440: 15, 7
- pyrimidine deoxyribonucleotide phosphorylation: 14, 2
- Entner-Doudoroff pathway II (non-phosphorylative): 14, 7
- Entner-Doudoroff pathway III (semi-phosphorylative): 14, 7
- purine nucleobases degradation II (anaerobic): 14, 12
- N10-formyl-tetrahydrofolate biosynthesis: 14, 8
- purine ribonucleosides degradation: 14, 5
- stearate biosynthesis II (bacteria and plants): 14, 2
- 8-amino-7-oxononanoate biosynthesis IV: 14, 2
- phosphatidate metabolism, as a signaling molecule: 14, 1
- D-galactose degradation I (Leloir pathway): 13, 7
- L-phenylalanine degradation VI (Stickland reaction): 13, 7
- xanthine and xanthosine salvage: 13, 6
- NADH to cytochrome bd oxidase electron transfer I: 13, 7
- NADH to cytochrome bo oxidase electron transfer I: 13, 7
- aerobic respiration I (cytochrome c): 13, 7
- aerobic respiration III (alternative oxidase pathway): 13, 7
- Fe(II) oxidation: 13, 7
- CMP phosphorylation: 12, 1
- purine deoxyribonucleosides salvage: 12, 1
- reductive TCA cycle I: 12, 9
- L-tyrosine degradation V (Stickland reaction): 12, 7
- PWY-8017-2: 12, 7
- muropeptide degradation: 12, 2
- glutathione degradation (DUG pathway-yeast): 12, 2
- L-methionine biosynthesis I: 12, 4
- glycogen degradation I: 12, 7
- glycogen degradation II: 12, 7
- starch degradation V: 12, 7
- reductive TCA cycle II: 12, 10
- fluoroacetate and fluorothreonine biosynthesis: 12, 5
- phenylpropanoid biosynthesis: 12, 2
- BAI-PWY: 12, 5
- C4 photosynthetic carbon assimilation cycle, PEPCK type: 11, 10
- polyhydroxybutanoate biosynthesis: 11, 5
- ethylmalonyl-CoA pathway: 11, 5
- PWY-8425: 11, 5
- PEPTIDOGLYCANSYN-PWY2: 11, 10
- 4-hydroxybenzoate biosynthesis I (eukaryotes): 11, 6
- L-phenylalanine degradation IV (mammalian, via side chain): 11, 6
- uracil degradation I (reductive): 11, 7
- thymine degradation: 11, 7
- arsenic detoxification (mammals): 11, 3
- nucleoside and nucleotide degradation (archaea): 11, 3
- adenine and adenosine salvage V: 11, 3
- salinosporamide A biosynthesis: 11, 3
- purine deoxyribonucleosides degradation II: 11, 3
- purine deoxyribonucleosides degradation I: 11, 3
- methylerythritol phosphate pathway I: 11, 7
- methylerythritol phosphate pathway II: 11, 7
- fatty acid biosynthesis initiation I: 11, 8
- adenine salvage: 10, 4
- L-arginine biosynthesis II (acetyl cycle): 10, 10
- sucrose degradation II (sucrose synthase): 10, 6
- peptidoglycan recycling I: 10, 7
- sucrose degradation IV (sucrose phosphorylase): 10, 5
- 4-aminobutanoate degradation V: 10, 11
- dTMP de novo biosynthesis (mitochondrial): 10, 6
- glycogen biosynthesis I (from ADP-D-Glucose): 10, 5
- dTDP-L-rhamnose biosynthesis: 10, 8
- L-leucine biosynthesis: 10, 5
- pentose phosphate pathway (non-oxidative branch): 10, 8
- caffeine degradation III (bacteria, via demethylation): 10, 5
- theophylline degradation: 10, 5
- L-methionine biosynthesis II (plants): 10, 3
- bile acid 7alpha-dehydroxylation: 10, 5
- flavin biosynthesis I (bacteria and plants): 9, 5
- C4 photosynthetic carbon assimilation cycle, NAD-ME type: 9, 6
- NAD de novo biosynthesis I (from aspartate): 9, 5
- L-glutamine biosynthesis III: 9, 3
- PWY-8086-GS: 9, 9
- UDP-N-acetyl-D-glucosamine biosynthesis I: 9, 5
- L-tryptophan degradation IV (via indole-3-lactate): 9, 3
- TCA cycle IV (2-oxoglutarate decarboxylase): 9, 7
- folate transformations I: 9, 5
- LWP-GS: 9, 7
- glycogen biosynthesis III (from alpha-maltose 1-phosphate): 9, 5
- pentose phosphate pathway (partial): 9, 4
- L-histidine biosynthesis: 9, 11
- succinate fermentation to butanoate: 9, 11
- tropane alkaloids biosynthesis: 9, 3
- adenosine deoxyribonucleotides de novo biosynthesis II: 9, 2
- pyruvate fermentation to (R)-acetoin I: 8, 5
- flavin biosynthesis III (fungi): 8, 5
- EXC-STARCH-N27: 8, 16
- NAD/NADP-NADH/NADPH cytosolic interconversion (yeast): 8, 4
- L-arginine biosynthesis III (via N-acetyl-L-citrulline): 8, 8
- L-glutamate degradation II: 8, 5
- TCA cycle VIII (Chlamydia): 8, 5
- coenzyme M biosynthesis II: 8, 4
- UDP-N-acetyl-D-galactosamine biosynthesis II: 8, 5
- UDP-N-acetyl-D-glucosamine biosynthesis II: 8, 5
- UMP biosynthesis II: 8, 5
- photorespiration III: 8, 5
- hydrogen sulfide biosynthesis II (mammalian): 8, 8
- glucosylglycerol biosynthesis: 8, 4
- L-valine degradation I: 8, 9
- tetrahydrofolate biosynthesis: 8, 5
- FOLATE-SYN-GS1: 8, 5
- starch degradation III: 8, 5
- TCA cycle II (plants and fungi): 8, 4
- partial TCA cycle (obligate autotrophs): 8, 4
- TCA cycle III (animals): 8, 4
- methylaspartate cycle: 8, 4
- TCA cycle V (2-oxoglutarate synthase): 8, 4
- TCA cycle VII (acetate-producers): 8, 4
- TCA cycle VI (Helicobacter): 8, 4
- TCA cycle I (prokaryotic): 8, 4
- PWY-8448: 8, 1
- D-galacturonate degradation I: 8, 8
- beta-D-glucuronide and D-glucuronate degradation: 8, 5
- crotonyl-CoA/ethylmalonyl-CoA/hydroxybutyryl-CoA cycle (engineered): 8, 4
- pyruvate fermentation to (R)-acetoin II: 7, 4
- pyruvate fermentation to (S)-acetoin: 7, 4
- NAD salvage pathway V (PNC V cycle): 7, 4
- NAD salvage pathway I (PNC VI cycle): 7, 4
- guanine and guanosine salvage II: 7, 3
- methylglyoxal degradation VI: 7, 11
- (S)-lactate fermentation to propanoate, acetate and hydrogen: 7, 11
- UDP-N-acetylmuramoyl-pentapeptide biosynthesis II (lysine-containing): 7, 8
- UDP-N-acetylmuramoyl-pentapeptide biosynthesis I (meso-diaminopimelate containing): 7, 8
- D-xylose degradation I: 7, 3
- reductive glycine pathway of autotrophic CO2 fixation: 7, 6
- gallate degradation III (anaerobic): 7, 9
- L-aspartate degradation I: 7, 2
- L-aspartate biosynthesis: 7, 2
- L-aspartate degradation II: 7, 2
- sulfolactate degradation III: 7, 2
- (R)-cysteate degradation: 7, 2
- L-lysine biosynthesis I: 7, 10
- L-lysine biosynthesis II: 7, 11
- TRPSYN-PWY2: 7, 8
- photorespiration II: 7, 6
- ethylene glycol biosynthesis (engineered): 7, 7
- GDP-mannose biosynthesis: 7, 4
- sucrose degradation V (sucrose alpha-glucosidase): 7, 7
- folate polyglutamylation: 7, 3
- CDP-6-deoxy-D-gulose biosynthesis: 7, 6
- L-leucine degradation IV (Stickland reaction): 7, 3
- glyoxylate cycle: 7, 1
- petroselinate biosynthesis: 7, 7
- hydrogen production VI: 7, 4
- (aminomethyl)phosphonate degradation: 6, 4
- glyphosate degradation III: 6, 4
- flavin biosynthesis II (archaea): 6, 5
- NAD phosphorylation and transhydrogenation: 6, 1
- PWY-8148: 6, 1
- NAD phosphorylation and dephosphorylation: 6, 1
- reductive acetyl coenzyme A pathway I (homoacetogenic bacteria): 6, 6
- NAD de novo biosynthesis IV (anaerobic): 6, 5
- NAD de novo biosynthesis III: 6, 5
- pyruvate fermentation to acetone: 6, 6
- isopropanol biosynthesis (engineered): 6, 6
- L-citrulline biosynthesis: 6, 6
- L-arginine degradation I (arginase pathway): 6, 3
- L-proline degradation I: 6, 3
- ethylene biosynthesis II (microbes): 6, 3
- UDP-alpha-D-glucose biosynthesis I: 6, 4
- L-lysine biosynthesis VI: 6, 9
- formaldehyde assimilation I (serine pathway): 6, 4
- L-tryptophan biosynthesis: 6, 8
- 4-aminobutanoate degradation III: 6, 5
- photorespiration: 6, 3
- UDP-N-acetyl-D-galactosamine biosynthesis III: 6, 3
- sucrose degradation III (sucrose invertase): 6, 5
- 1,5-anhydrofructose degradation: 6, 3
- L-cysteine biosynthesis III (from L-homocysteine): 6, 5
- streptomycin biosynthesis: 6, 4
- biotin-carboxyl carrier protein assembly: 6, 5
- L-leucine degradation I: 6, 9
- L-glutamate degradation XI (reductive Stickland reaction): 6, 8
- phosphopantothenate biosynthesis I: 6, 3
- mandelate degradation I: 6, 3
- 1,3-dimethylbenzene degradation to 3-methylbenzoate: 6, 3
- 1,4-dimethylbenzene degradation to 4-methylbenzoate: 6, 3
- 3-chlorotoluene degradation II: 6, 3
- benzoate biosynthesis II (CoA-independent, non-beta-oxidative): 6, 3
- salicin biosynthesis: 6, 3
- D-phenylglycine degradation: 6, 3
- toluene degradation to benzoate: 6, 3
- ethylene glycol degradation: 6, 7
- capsiconiate biosynthesis: 6, 1
- pyridoxal 5'-phosphate biosynthesis I: 6, 4
- inulin degradation: 6, 3
- LNT-DEGRADATION: 6, 5
- bile acid 7beta-dehydroxylation: 6, 5
- tetrapyrrole biosynthesis I (from glutamate): 5, 5
- NAD biosynthesis from 2-amino-3-carboxymuconate semialdehyde: 5, 4
- methylglyoxal degradation V: 5, 5
- reductive monocarboxylic acid cycle: 5, 5
- glycine betaine degradation I: 5, 2
- glycine betaine degradation III: 5, 2
- L-lysine fermentation to acetate and butanoate: 5, 8
- ammonia assimilation cycle III: 5, 3
- L-asparagine biosynthesis III (tRNA-dependent): 5, 6
- D-galactose detoxification: 5, 3
- incomplete reductive TCA cycle: 5, 8
- nicotine biosynthesis: 5, 3
- L-lysine biosynthesis III: 5, 7
- L-arginine biosynthesis IV (archaebacteria): 5, 6
- ARGSYN-SUCC-PWY: 5, 6
- UMP biosynthesis I: 5, 4
- UMP biosynthesis III: 5, 5
- UDP-N-acetylmuramoyl-pentapeptide biosynthesis III (meso-diaminopimelate containing): 5, 6
- chitin derivatives degradation: 5, 3
- formaldehyde oxidation I: 5, 3
- mannitol degradation II: 5, 2
- L-cysteine biosynthesis I: 5, 7
- seleno-amino acid biosynthesis (plants): 5, 7
- L-lysine degradation I: 5, 4
- L-lysine degradation X: 5, 4
- glucose and glucose-1-phosphate degradation: 5, 2
- trehalose degradation V: 5, 2
- GDP-glucose biosynthesis: 5, 2
- glycerol degradation III: 5, 6
- 5-aminoimidazole ribonucleotide biosynthesis I: 5, 5
- PHLOROGLUCINOL-DEG-PWY: 5, 4
- 4-nitrotoluene degradation I: 5, 3
- p-cymene degradation to p-cumate: 5, 3
- (-)-dehydrodiconiferyl alcohol degradation: 5, 3
- 4-deoxy-L-threo-hex-4-enopyranuronate degradation: 5, 4
- chorismate biosynthesis from 3-dehydroquinate: 5, 4
- pinoresinol degradation: 5, 3
- cob(II)yrinate a,c-diamide biosynthesis I (early cobalt insertion): 5, 3
- cob(II)yrinate a,c-diamide biosynthesis II (late cobalt incorporation): 5, 2
- thiazole component of thiamine diphosphate biosynthesis I: 5, 6
- THIAZOLE-SYN-GS1: 5, 6
- poly-hydroxy fatty acids biosynthesis: 5, 1
- maresin biosynthesis: 5, 1
- linoleate metabolites biosynthesis: 5, 1
- arachidonate metabolites biosynthesis: 5, 1
- icosapentaenoate metabolites biosynthesis: 5, 1
- docosahexaenoate metabolites biosynthesis: 5, 1
- adenosine deoxyribonucleotides de novo biosynthesis: 5, 1
- hydrogen production III: 5, 2
- hydrogen production VIII: 5, 2
- cyclopropane fatty acid (CFA) biosynthesis: 5, 3
- sterculate biosynthesis: 5, 3
- starch degradation II: 5, 4
- fatty acid beta-oxidation V (unsaturated, odd number, di-isomerase-dependent): 5, 1
- 6-gingerol analog biosynthesis (engineered): 5, 1
- methyl ketone biosynthesis (engineered): 5, 1
- oleate beta-oxidation (isomerase-dependent, yeast): 5, 1
- propanoyl-CoA degradation II: 5, 1
- superoxide radicals degradation: 4, 3
- coenzyme A biosynthesis I (prokaryotic): 4, 2
- C4 photosynthetic carbon assimilation cycle, NADP-ME type: 4, 8
- 3-hydroxypropanoate cycle: 4, 7
- glyoxylate assimilation: 4, 7
- NAD salvage pathway II (PNC IV cycle): 4, 2
- urea cycle: 4, 5
- spermidine biosynthesis I: 4, 2
- adenine and adenosine salvage II: 4, 3
- L-aspartate degradation II (aerobic): 4, 4
- L-aspartate degradation III (anaerobic): 4, 4
- ammonia assimilation cycle II: 4, 2
- L-ornithine biosynthesis I: 4, 4
- lactate fermentation to acetate, CO2 and hydrogen (Desulfovibrionales): 4, 4
- toxoflavin biosynthesis: 4, 2
- assimilatory sulfate reduction III: 4, 3
- SO4ASSIM-PWY2: 4, 3
- seleno-amino acid detoxification and volatilization I: 4, 5
- seleno-amino acid detoxification and volatilization III: 4, 5
- L-methionine degradation II: 4, 5
- dimethyl sulfide biosynthesis from methionine: 4, 5
- L-phenylalanine degradation II (anaerobic): 4, 5
- traumatin and (Z)-3-hexen-1-yl acetate biosynthesis: 4, 3
- erythritol biosynthesis I: 4, 3
- erythritol biosynthesis II: 4, 3
- N-acetylglucosamine degradation I: 4, 2
- D-sorbitol biosynthesis I: 4, 2
- sucrose biosynthesis III: 4, 2
- pyruvate fermentation to propanoate II (acrylate pathway): 4, 8
- 2'-deoxy-alpha-D-ribose 1-phosphate degradation: 4, 5
- sedoheptulose bisphosphate bypass: 4, 2
- 5-aminoimidazole ribonucleotide biosynthesis II: 4, 4
- IMPSYN-HIGH-HCO3: 4, 4
- beta-alanine biosynthesis II: 4, 4
- pectin degradation II: 4, 4
- L-arabinose degradation I: 4, 4
- THRBIOSYN-GS: 4, 4
- L-lactaldehyde degradation (anaerobic): 4, 4
- FUCDEGRA-NP: 4, 4
- 4-nitrophenol degradation I: 4, 3
- 4-hydroxyacetophenone degradation: 4, 3
- iso-bile acids biosynthesis I: 4, 1
- bile acids 3-O-epimerization: 4, 1
- thiazole component of thiamine diphosphate biosynthesis II: 4, 5
- luteolin triglucuronide degradation: 4, 1
- methanol oxidation to formaldehyde IV: 3, 1
- glycolate and glyoxylate degradation I: 3, 4
- tetrapyrrole biosynthesis II (from glycine): 3, 3
- ATP biosynthesis: 3, 12
- adenosine ribonucleotides de novo biosynthesis: 3, 2
- carbon tetrachloride degradation II: 3, 4
- ARGDEGRAD-PWY2: 3, 3
- methylgallate degradation: 3, 4
- protocatechuate degradation I (meta-cleavage pathway): 3, 4
- PWY-8443: 3, 3
- L-threonine degradation I: 3, 5
- L-serine degradation: 3, 1
- tetracenomycin C biosynthesis: 3, 4
- curacin A biosynthesis: 3, 4
- acetoacetate degradation (to acetyl CoA): 3, 3
- L-ornithine biosynthesis II: 3, 2
- L-proline biosynthesis I: 3, 2
- L-Ndelta-acetylornithine biosynthesis: 3, 2
- L-glutamine biosynthesis I: 3, 1
- mycolyl-arabinogalactan-peptidoglycan complex biosynthesis: 3, 2
- UDP-alpha-D-galactose biosynthesis: 3, 2
- purine nucleobases degradation I (anaerobic): 3, 4
- methanogenesis from acetate: 3, 3
- UDP-N-acetyl-alpha-D-mannosaminouronate biosynthesis: 3, 1
- poly(ribitol phosphate) wall teichoic acid biosynthesis I (B. subtilis): 3, 1
- poly(ribitol phosphate) wall teichoic acid biosynthesis II (S. aureus): 3, 1
- poly(3-O-beta-D-glucopyranosyl-N-acetylgalactosamine 1-phosphate) wall teichoic acid biosynthesis: 3, 1
- Salmonella enterica serotype O:54 O antigen biosynthesis: 3, 1
- Escherichia coli serotype O:85/Salmonella enterica serotype O:17 O antigen biosynthesis: 3, 1
- Escherichia coli serotype O:1B/Salmonella enterica serotype O:42 O antigen biosynthesis: 3, 1
- poly(glycerol phosphate) wall teichoic acid biosynthesis: 3, 1
- PWY1ZNC-1: 3, 3
- assimilatory sulfate reduction II: 3, 3
- 5,6-dimethylbenzimidazole biosynthesis I (aerobic): 3, 2
- L-homocysteine biosynthesis: 3, 7
- S-methyl-5-thio-alpha-D-ribose 1-phosphate degradation II: 3, 7
- S-methyl-5-thio-alpha-D-ribose 1-phosphate degradation III: 3, 7
- L-phenylalanine biosynthesis I: 3, 2
- L-tyrosine degradation IV (to 4-methylphenol): 3, 4
- 4-aminobutanoate degradation I: 3, 5
- nicotine degradation I (pyridine pathway): 3, 5
- 4-aminobutanoate degradation II: 3, 5
- CMP-legionaminate biosynthesis I: 3, 2
- beta-(1,4)-mannan degradation: 3, 2
- beta-1,4-D-mannosyl-N-acetyl-D-glucosamine degradation: 3, 2
- putrescine degradation I: 3, 3
- putrescine degradation IV: 3, 3
- putrescine degradation V: 3, 3
- 2,4-dinitrotoluene degradation: 3, 3
- 1,2-propanediol biosynthesis from lactate (engineered): 3, 2